Reactions with no subsystem in Ruminococcus bromii YE282
Subsystem of EMBL GEMs Ruminococcus bromii YE282, a genome-scale metabolic model of Ruminococcus bromii YE282. It holds 9 reactions and 8 genes.

1. Alcohol dehydrogenase (butanol) NADP depnedent (ALCD4y), EC 1.1.1, 1.1.1.-, 1.1.1.1
   NADP+ + Butanol -> Butanal + H+ + NADPH  (cytosol)
   Genes: WP_092977670.1

2. Cysteine lyase (nadph) (CYSLY3)
   L-Cysteine + H+ + NADPH -> L-Alanine + Hydrogen sulfide + NADP+  (cytosol)
   Genes: WP_092974489.1

3. Biomass reaction (Growth)
   0.000215957 10-Formyltetrahydrofolate + 0.497466 L-Alanine + 0.000215957 S-Adenosyl-L-methionine + 0.286451 L-Arginine + 0.233442 L-Asparagine + 0.233442 L-Aspartate + 52.4155 ATP + 0.00504062 Calcium + 0.00504062 Chloride + 0.000557809 CoA + 9.68419e-05 Co2+ + 0.129292 CTP + 0.000686609 Cu2+ + 0.0886878 L-Cysteine + 0.0253397 DATP + 0.0261638 DCTP + 0.0261638 DGTP + 0.0253397 DTTP + 0.000215957 FAD + 0.00650293 Fe2+ + 0.00756142 Fe3+ + 0.254849 L-Glutamine + 0.254849 L-Glutamate + 0.59329 Glycine + 0.208303 GTP + 47.0666 H2O + 0.0917461 L-Histidine + 0.281354 L-Isoleucine + 0.189029 Potassium + 0.436303 L-Leucine + 0.332324 L-Lysine + 0.148832 L-Methionine + 0.00840103 Magnesium + 0.000215957 5,10-Methylenetetrahydrofolate + 0.000669178 Mn2+ + 9.68419e-05 Menaquinol 8 + 0.00177318 NAD+ + 0.000432883 NADP+ + 0.179414 L-Phenylalanine + 0.214074 L-Proline + 0.000215957 Pyridoxal 5'-phosphate + 0.000215957 Riboflavin + 0.208977 L-Serine + 0.004201 Sulfate + 0.000215957 5,6,7,8-Tetrahydrofolate + 0.000215957 Thiamine diphosphate + 0.245675 L-Threonine + 0.0550478 L-Tryptophan + 0.133541 L-Tyrosine + 0.0968419 Undecaprenyl-diphospho-N-acetylmuramoyl-(N-acetylglucosamine)-L-ala-D-glu-meso-2,6-diaminopimeloyl-D-ala-D-ala + 0.139553 UTP + 0.409798 L-Valine + 0.000330231 Zinc -> 52.2462 ADP + 52.2462 H+ + 52.242 Phosphate + 0.749462 Diphosphate  (cytosol)

4. LL-diaminopimelate aminotransferase (DAPNH4T), EC 2.6.1.83
   LL-2,6-Diaminoheptanedioate + 2-Oxoglutarate -> L-Glutamate + H+ + H2O + 2,3,4,5-Tetrahydrodipicolinate  (cytosol)
   Genes: WP_092976736.1

5. Acetohydroxy acid isomeroreductase (KARA1i), EC 1.1.1.86
   (S)-2-Acetolactate + H+ + NADPH -> (R)-2,3-Dihydroxy-3-methylbutanoate + NADP+  (cytosol)
   Genes: WP_092975021.1

6. Phosphoglycerate mutase (PGM_1), EC 5.4.2.12
   3-Phospho-D-glycerate <-> D-Glycerate 2-phosphate  (cytosol)
   Genes: WP_092973842.1

7. Ferredoxin : nadp reductase (FRNDPR2r_1)
   H+ + NADH + 2 NADP+ + Ferredoxin (reduced form 4:2) -> NAD+ + 2 NADPH + Ferredoxin (oxidized form 4:2)  (cytosol)
   Genes: WP_092979008.1

8. Pyruvate synthase (POR_2)
   CoA + Pyruvate + Ferredoxin (oxidized form 4:2) <-> Acetyl-CoA + CO2 + H+ + Ferredoxin (reduced form 4:2)  (cytosol)
   Genes: WP_092978996.1

9. Hydroxymethylglutaryl CoA synthase (ir) (HMGCOASi), EC 2.3.3.10
   Acetoacetyl-CoA + Acetyl-CoA + H2O -> CoA + H+ + Hydroxymethylglutaryl CoA  (cytosol)
   Genes: WP_092974861.1

Genes: WP_092977670.1, WP_092974489.1, WP_092976736.1, WP_092979008.1, WP_092974861.1, WP_092975021.1, WP_092973842.1, WP_092978996.1